Chlorocyclohexane and chlorobenzene degradation in [Eubacterium] ramulus 2 (metagenomic species pangenome msp_0464)
Subsystem of Gut microbiome atlas model msp_0464, a genome-scale metabolic model of [Eubacterium] ramulus 2 (metagenomic species pangenome msp_0464). It holds 4 reactions.
The model file names no subsystems; reactions are grouped by the subsystem or pathway that their identifiers have in BiGG, VMH, KEGG or MetaCyc, so a group may be only a fragment of its pathway.

1. 1,3,4,6-Tetrachloro-1,4-cyclohexadiene chlorohydrolase (rxn03670), EC 3.8.1.5
   H2O + 1,3,4,6-Tetrachloro-1,4-cyclohexadiene <-> H+ + Cl- + 2,4,5-Trichloro-2,5-cyclohexadiene-1-ol  (cytosol)

2. rxn03671, EC 3.8.1.5
   H2O + 2,4,5-Trichloro-2,5-cyclohexadiene-1-ol <-> H+ + Cl- + 2,5-Dichloro-2,5-cyclohexadiene-1,4-diol  (cytosol)

3. beta-hexachlorocyclohexane halidohydrolase (rxn07484), EC 3.8.1.5
   H2O + beta-BHC <-> H+ + Cl- + beta-2,3,4,5,6-Pentachlorocyclohexanol  (cytosol)

4. beta-2,3,4,5,6-Pentachlorocyclohexanol halidohydrolase (rxn07485), EC 3.8.1.5
   H2O + beta-2,3,4,5,6-Pentachlorocyclohexanol <-> H+ + Cl- + beta-2,3,5,6-Tetrachloro-1,4-cyclohexanediol  (cytosol)